Amino sugar and nucleotide sugar metabolism - Citrobacter sp. CFNIH10
KEGG pathway cir00520
Organism: Citrobacter sp. CFNIH10 (Prokaryotes > Bacteria > Enterobacteria > Citrobacter)
The steps and any description are KEGG's general ones. This genome's genes are matched to them by orthology.
Class: Metabolism > Glycan biosynthesis and metabolism

UDP-MurNAc biosynthesis, Fru-6P => UDP-MurNAc (module M00995, complete in this genome)
1. D-Fructose 6-phosphate => D-Glucosamine 6-phosphate. L-Glutamine + D-Fructose 6-phosphate <=> L-Glutamate + D-Glucosamine 6-phosphate (R00768, EC 2.6.1.16). Catalysed by glutamine---fructose-6-phosphate transaminase (isomerizing): glmS (C2U53_09805).
2. D-Glucosamine 6-phosphate <=> alpha-D-Glucosamine 1-phosphate. alpha-D-Glucosamine 1-phosphate <=> D-Glucosamine 6-phosphate (R02060, EC 5.4.2.10). Catalysed by phosphoglucosamine mutase: C2U53_06570.
3. alpha-D-Glucosamine 1-phosphate => N-Acetyl-alpha-D-glucosamine 1-phosphate. Acetyl-CoA + alpha-D-Glucosamine 1-phosphate <=> CoA + N-Acetyl-alpha-D-glucosamine 1-phosphate (R05332, EC 2.3.1.157). Catalysed by bifunctional UDP-N-acetylglucosamine pyrophosphorylase / glucosamine-1-phosphate N-acetyltransferase: glmU (C2U53_09810).
4. N-Acetyl-alpha-D-glucosamine 1-phosphate => UDP-N-acetyl-alpha-D-glucosamine. UTP + N-Acetyl-alpha-D-glucosamine 1-phosphate <=> Diphosphate + UDP-N-acetyl-alpha-D-glucosamine (R00416, EC 2.7.7.23). Catalysed by bifunctional UDP-N-acetylglucosamine pyrophosphorylase / glucosamine-1-phosphate N-acetyltransferase: glmU.
5. UDP-N-acetyl-alpha-D-glucosamine => UDP-N-acetyl-3-(1-carboxyvinyl)-D-glucosamine. Phosphoenolpyruvate + UDP-N-acetyl-alpha-D-glucosamine <=> UDP-N-acetyl-3-(1-carboxyvinyl)-D-glucosamine + Orthophosphate (R00660, EC 2.5.1.7). Catalysed by UDP-N-acetylglucosamine 1-carboxyvinyltransferase: murA (C2U53_06635).
6. UDP-N-acetyl-3-(1-carboxyvinyl)-D-glucosamine => UDP-N-acetylmuramate. UDP-N-acetylmuramate + NAD+ <=> UDP-N-acetyl-3-(1-carboxyvinyl)-D-glucosamine + NADH + H+ (R03191, EC 1.3.1.98). Catalysed by UDP-N-acetylmuramate dehydrogenase: murB (C2U53_11210). Alternatively: UDP-N-acetylmuramate + NADP+ <=> UDP-N-acetyl-3-(1-carboxyvinyl)-D-glucosamine + NADPH + H+ (R03192, EC 1.3.1.98). Catalysed by UDP-N-acetylmuramate dehydrogenase: murB.

UDP-Glc biosynthesis, Glc => UDP-Glc (module M00549, complete in this genome)
1. alpha-D-Glucose => alpha-D-Glucose 6-phosphate. ATP + alpha-D-Glucose <=> ADP + alpha-D-Glucose 6-phosphate (R01786, EC 2.7.1.2). Catalysed by glucokinase: C2U53_28220.
2. alpha-D-Glucose 6-phosphate <=> D-Glucose 1-phosphate. D-Glucose 1-phosphate <=> alpha-D-Glucose 6-phosphate (R00959, EC 5.4.2.2). Catalysed by phosphoglucomutase: C2U53_01415, C2U53_16980.
3. D-Glucose 1-phosphate <=> UDP-glucose. UTP + D-Glucose 1-phosphate <=> Diphosphate + UDP-glucose (R00289, EC 2.7.7.9). Catalysed by UTP--glucose-1-phosphate uridylyltransferase: C2U53_26240, galU (C2U53_23320).

GDP-Man biosynthesis, Fru-6P => GDP-Man (module M01000, complete in this genome)
1. D-Fructose 6-phosphate <=> D-Mannose 6-phosphate. D-Mannose 6-phosphate <=> D-Fructose 6-phosphate (R00772, EC 5.3.1.8). Catalysed by mannose-6-phosphate isomerase: C2U53_21730.
2. D-Mannose 6-phosphate <=> D-Mannose 1-phosphate (R01818, EC 5.4.2.8). Catalysed by phosphomannomutase: C2U53_26215, C2U53_26270.
3. D-Mannose 1-phosphate <=> GDP-mannose. GTP + D-Mannose 1-phosphate <=> Diphosphate + GDP-mannose (R00885, EC 2.7.7.13). Catalysed by mannose-1-phosphate guanylyltransferase: C2U53_26275.

UDP-Gal biosynthesis, Gal => UDP-Gal (module M00554, complete in this genome)
1. alpha-D-Galactose => alpha-D-Galactose 1-phosphate. ATP + alpha-D-Galactose <=> ADP + alpha-D-Galactose 1-phosphate (R01092, EC 2.7.1.6). Catalysed by galactokinase: C2U53_17395.
2. alpha-D-Galactose 1-phosphate <=> UDP-alpha-D-galactose. UDP-glucose + alpha-D-Galactose 1-phosphate <=> D-Glucose 1-phosphate + UDP-alpha-D-galactose (R00955, EC 2.7.7.12). Catalysed by UDPglucose--hexose-1-phosphate uridylyltransferase: C2U53_17400.

Further reactions
- 1,6-Anhydro-N-acetyl-beta-muramate => N-Acetylmuramic acid 6-phosphate. ATP + 1,6-Anhydro-N-acetyl-beta-muramate + H2O <=> ADP + N-Acetylmuramic acid 6-phosphate (R12755, EC 2.7.1.170). Catalysed by anhydro-N-acetylmuramic acid kinase: C2U53_21615.
- UDP-glucose => UDP-glucuronate. UDP-glucose + H2O + 2 NAD+ <=> UDP-glucuronate + 2 NADH + 2 H+ (R00286, EC 1.1.1.22). Catalysed by UDPglucose 6-dehydrogenase: C2U53_26205.
- N-Acetyl-D-glucosamine => N-Acetyl-D-glucosamine 6-phosphate. ATP + N-Acetyl-D-glucosamine <=> ADP + N-Acetyl-D-glucosamine 6-phosphate (R01201, EC 2.7.1.59). Catalysed by N-acetylglucosamine kinase: C2U53_06340, C2U53_20630.
- UDP-glucose <=> UDP-alpha-D-galactose (R00291, EC 5.1.3.2). Catalysed by UDP-glucose 4-epimerase: galE (C2U53_17405).
- D-Glucosamine 6-phosphate => D-Fructose 6-phosphate. D-Glucosamine 6-phosphate + H2O <=> D-Fructose 6-phosphate + Ammonia (R00765, EC 3.5.99.6). Catalysed by glucosamine-6-phosphate deaminase: C2U53_16905.
- UDP-N-acetyl-alpha-D-glucosamine <=> UDP-N-acetyl-D-mannosamine (R00420, EC 5.1.3.14). Catalysed by UDP-N-acetylglucosamine 2-epimerase (non-hydrolysing): C2U53_10140.
- Chitin => N-Acetyl-D-glucosamine. Chitin + H2O <=> N-Acetyl-D-glucosamine + Chitin (R01206, EC 3.2.1.14). Catalysed by chitinase: C2U53_20895.
- N-Acetyl-D-mannosamine => N-Acetyl-D-mannosamine 6-phosphate. ATP + N-Acetyl-D-mannosamine <=> ADP + N-Acetyl-D-mannosamine 6-phosphate (R02705, EC 2.7.1.60). Catalysed by N-acylmannosamine kinase: C2U53_06770.
- N-Acetyl-D-mannosamine 6-phosphate <=> N-Acetyl-D-glucosamine 6-phosphate. N-Acetyl-D-glucosamine 6-phosphate <=> N-Acetyl-D-mannosamine 6-phosphate (R02087, EC 5.1.3.9). Catalysed by N-acylglucosamine-6-phosphate 2-epimerase: C2U53_06775, C2U53_14925.
- N-Acetyl-D-glucosamine 6-phosphate => D-Glucosamine 6-phosphate. N-Acetyl-D-glucosamine 6-phosphate + H2O <=> D-Glucosamine 6-phosphate + Acetate (R02059, EC 3.5.1.25). Catalysed by N-acetylglucosamine-6-phosphate deacetylase: nagA (C2U53_28260), C2U53_16900.
- N-Acetyl-D-glucosamine => N-Acetyl-D-glucosamine 6-phosphate. Protein N(pi)-phospho-L-histidine + N-Acetyl-D-glucosamine <=> Protein histidine + N-Acetyl-D-glucosamine 6-phosphate (R05199, EC 2.7.1.193). Catalysed by sugar PTS system EIIA component: C2U53_28445; N-acetylglucosamine PTS system EIICBA or EIICB component: C2U53_16915.
- Chitin => Chitobiose. Chitin + H2O <=> Chitobiose + Chitin (R02334, EC 3.2.1.14). Catalysed by chitinase: C2U53_20895.
- Chitobiose => N-Acetyl-D-glucosamine. Chitobiose + H2O <=> 2 N-Acetyl-D-glucosamine (R00022, EC 3.2.1.52). Catalysed by beta-N-acetylhexosaminidase: C2U53_20560.
- N-Acetylmuramic acid 6-phosphate <=> N-Acetyl-D-glucosamine 6-phosphate. (R)-Lactate + N-Acetyl-D-glucosamine 6-phosphate <=> N-Acetylmuramic acid 6-phosphate + H2O (R08555, EC 4.2.1.126). Catalysed by N-acetylmuramic acid 6-phosphate etherase: murQ (C2U53_29140).
- N-Acetylmuramate => N-Acetylmuramic acid 6-phosphate. N-Acetylmuramate + Protein N(pi)-phospho-L-histidine <=> N-Acetylmuramic acid 6-phosphate + Protein histidine (R08559, EC 2.7.1.192). Catalysed by sugar PTS system EIIA component: C2U53_28445.
- alpha-D-Glucose 6-phosphate <=> beta-D-Fructose 6-phosphate (R02740, EC 5.3.1.9). Catalysed by glucose-6-phosphate isomerase: C2U53_11590; glucose-6-phosphate isomerase, archaeal: C2U53_04755, C2U53_04760.
- alpha-D-Glucose 6-phosphate <=> D-Fructose 6-phosphate (R13199, EC 5.3.1.9). Catalysed by glucose-6-phosphate isomerase: C2U53_11590; glucose-6-phosphate isomerase, archaeal: C2U53_04755, C2U53_04760.
- D-Glucose 1-phosphate <=> ADP-glucose. ATP + D-Glucose 1-phosphate <=> Diphosphate + ADP-glucose (R00948, EC 2.7.7.27). Catalysed by glucose-1-phosphate adenylyltransferase: glgC (C2U53_01400), glgC (C2U53_07860).
- 1,4-beta-D-Xylan => D-Xylose. D-Xylose + 1,4-beta-D-Xylan <=> 1,4-beta-D-Xylan + H2O (R01433, EC 3.2.1.37). Catalysed by xylan 1,4-beta-xylosidase: C2U53_13455.
- D-Mannose => D-Mannose 6-phosphate. Protein N(pi)-phospho-L-histidine + D-Mannose <=> Protein histidine + D-Mannose 6-phosphate (R02630, EC 2.7.1.191). Catalysed by mannose PTS system EIIA component: C2U53_04735; mannose PTS system EIIAB component: C2U53_24140; mannose PTS system EIIC component: C2U53_24145, C2U53_04745; mannose PTS system EIID component: C2U53_24150.
- GDP-L-fucose <=> GDP-4-dehydro-6-deoxy-D-mannose. GDP-L-fucose + NADP+ <=> GDP-4-dehydro-6-deoxy-D-mannose + NADPH + H+ (R05692, EC 1.1.1.271). Catalysed by GDP-L-fucose synthase: C2U53_26290.
- D-Fructose => D-Fructose 6-phosphate. ATP + D-Fructose <=> ADP + D-Fructose 6-phosphate (R00760, EC 2.7.1.4). Catalysed by fructokinase: C2U53_15115, C2U53_15505.
- D-Glucose => alpha-D-Glucose 6-phosphate. Protein N(pi)-phospho-L-histidine + D-Glucose <=> Protein histidine + alpha-D-Glucose 6-phosphate (R02738, EC 2.7.1.199). Catalysed by sugar PTS system EIIA component: C2U53_28445; glucose PTS system EIICB or EIICBA component: C2U53_20530; maltose/glucose PTS system EIICB component: C2U53_28250, C2U53_14920, C2U53_21715; glucose PTS system EIICBA or EIICB component: C2U53_16210.

Other genes on the map
- nanA (C2U53_06785): N-acetylneuraminate lyase [K01639; EC 4.1.3.3]
- C2U53_10145: UDP-N-acetyl-D-mannosamine dehydrogenase [K02472; EC 1.1.1.336]
- C2U53_27260: bifunctional UDP-glucuronic acid oxidase/UDP-4-amino-4-deoxy-L-arabinose formyltransferase [K10011; EC 2.1.2.13, 1.1.1.305]
- C2U53_27250: UDP-4-amino-4-deoxy-L-arabinose aminotransferase [K07806; EC 2.6.1.87]
- C2U53_27255: undecaprenyl-phosphate 4-deoxy-4-formamido-L-arabinose transferase [K10012; EC 2.4.2.53]
- C2U53_27265: 4-deoxy-4-formamido-L-arabinose-phosphoundecaprenol deformylase [K13014; EC 3.5.1.-]
- gmd (C2U53_26295): GDP-mannose 4,6-dehydratase [K01711; EC 4.2.1.47]

Modules complete in this genome
- UDP-Glc biosynthesis, Glc => UDP-Glc (M00549)
- UDP-Gal biosynthesis, Gal => UDP-Gal (M00554)
- UDP-GlcNAc biosynthesis, prokaryotes, Fru-6P => UDP-GlcNAc (M00909)
- UDP-MurNAc biosynthesis, Fru-6P => UDP-MurNAc (M00995)
- GDP-Man biosynthesis, Fru-6P => GDP-Man (M01000)
